Zeatin biosynthesis in Zymomonas mobilis subsp. mobilis (strain ATCC 10988 / DSM 424 / LMG 404 / NCIMB 8938 / NRRL B-806 / ZM1)
Subsystem of Path2Models BMID000000142374, a genome-scale metabolic model of Zymomonas mobilis subsp. mobilis (strain ATCC 10988 / DSM 424 / LMG 404 / NCIMB 8938 / NRRL B-806 / ZM1). It holds 1 reaction and 1 gene.
The model assigns no subsystems; reactions are grouped by the KEGG pathway of their KEGG reaction, so a group may be only a fragment of its pathway. Arrows are two-way because the pipeline did not curate directions.

reaction | equation | compartment | EC | gene rule | PMID
MNXR59223_i: delta2-isopentenyl-diphosphate:tRNA isopentenyltransferase | Dimethylallyl diphosphate + polynucleotide <=> diphosphate(3-) + tRNA containing 6-isopentenyladenosine | intracellular | 2.5.1.75, 2.5.1.8 | Zmob_0189 | -